A KEGG organism pathway
Organism: Methanocella conradii (Prokaryotes > Archaea > Methanobacteriota > Methanocella)
The steps and any description are KEGG's general ones. This genome's genes are matched to them by orthology.

Reactions:
* 3-Oxohexanoyl-CoA <=> Butanoyl-CoA + Acetyl-CoA. Acetyl-CoA + Butanoyl-CoA <=> CoA + 3-Oxohexanoyl-CoA (R01177, EC 2.3.1.9). Catalysed by acetyl-CoA C-acetyltransferase: Mtc_1458, Mtc_2447.
* Acetoacetyl-CoA <=> Acetyl-CoA. 2 Acetyl-CoA <=> CoA + Acetoacetyl-CoA (R00238, EC 2.3.1.9). Catalysed by acetyl-CoA C-acetyltransferase: Mtc_1458, Mtc_2447.

Name of this pathway: Fatty acid metabolism - Methanocella conradii
KEGG pathway mez01212
Class: Pathway map
